A KEGG organism pathway
Organism: Rickettsia amblyommatis GAT-30V (Prokaryotes > Bacteria > Alphaproteobacteria > Rickettsia)
Projected from a reference pathway through KEGG orthologs, so not all of it need apply to this organism.

Reaction sequence 1 (genes listed for only part of it)
1) L-Glutamate => L-Glutamyl-tRNA(Glu). tRNA(Glu) + L-Glutamate + ATP <=> L-Glutamyl-tRNA(Glu) + Diphosphate + AMP (R05578, EC 6.1.1.17). Catalysed by glutamyl-tRNA synthetase: MCE_03060, gltX (MCE_06335).
2) L-Glutamyl-tRNA(Glu) => (S)-4-Amino-5-oxopentanoate. Reaction R04109. No gene is listed for this step.
3) (S)-4-Amino-5-oxopentanoate => 5-Aminolevulinate. Reaction R02272. No gene is listed for this step.
4) 5-Aminolevulinate => Porphobilinogen. 2 5-Aminolevulinate <=> Porphobilinogen + 2 H2O (R00036, EC 4.2.1.24). Catalysed by porphobilinogen synthase: MCE_05180.
5) Porphobilinogen => Hydroxymethylbilane. 4 Porphobilinogen + H2O <=> Hydroxymethylbilane + 4 Ammonia (R00084, EC 2.5.1.61). Catalysed by hydroxymethylbilane synthase: hemC (MCE_05405).
6) Hydroxymethylbilane => Uroporphyrinogen III. Reaction R03165. No gene is listed for this step.
7) Uroporphyrinogen III => Coproporphyrinogen III. Uroporphyrinogen III <=> Coproporphyrinogen III + 4 CO2 (R03197, EC 4.1.1.37). Catalysed by uroporphyrinogen decarboxylase: hemE (MCE_00515).
8) Coproporphyrinogen III => Protoporphyrinogen IX. Coproporphyrinogen III + Oxygen <=> Protoporphyrinogen IX + 2 CO2 + 2 H2O (R03220, EC 1.3.3.3). Catalysed by coproporphyrinogen III oxidase: MCE_00475.
9) Protoporphyrinogen IX => Protoporphyrin. Protoporphyrinogen IX + 3 Acceptor <=> Protoporphyrin + 3 Reduced acceptor (R12605, EC 1.3.99.-). Catalysed by protoporphyrinogen IX oxidase: MCE_00505.
10) Protoporphyrin => Heme. Protoporphyrin + Fe2+ <=> Heme + 2 H+ (R00310, EC 4.98.1.1). Catalysed by protoporphyrin/coproporphyrin ferrochelatase: hemH (MCE_00510).

Further reactions
* Coproporphyrin III => Fe-coproporphyrin III. Fe-coproporphyrin III + 2 H+ <=> Coproporphyrin III + Fe2+ (R11329, EC 4.99.1.9). Catalysed by protoporphyrin/coproporphyrin ferrochelatase: hemH.
* Glycine => 5-Aminolevulinate. Succinyl-CoA + Glycine <=> 5-Aminolevulinate + CoA + CO2 (R00830, EC 2.3.1.37). Catalysed by 5-aminolevulinate synthase: MCE_00095.
* Uroporphyrinogen I => Coproporphyrinogen I. Uroporphyrinogen I <=> Coproporphyrinogen I + 4 CO2 (R04972, EC 4.1.1.37). Catalysed by uroporphyrinogen decarboxylase: hemE.
* Heme => Heme O. Heme + H2O + trans,trans-Farnesyl diphosphate <=> Heme O + Diphosphate (R07411, EC 2.5.1.141). Catalysed by heme o synthase: MCE_03190.
* Heme O => Heme A. Heme O + H2O + 2 Acceptor <=> Heme A + 2 Reduced acceptor (R07412, EC 1.17.99.9). Catalysed by heme a synthase: MCE_02415.

Name of this pathway: Porphyrin metabolism - Rickettsia amblyommatis GAT-30V
KEGG pathway ram00860
Class: Metabolism > Metabolism of cofactors and vitamins

Porphyrins are a group of chemical compounds with the backbone ring structure consisting of four linked pyrrole units. Metal complexes of porphyrins, as well as those of corrinoids with the one-carbon shorter ring structure, play important biological roles. They include iron-containing heme, magnesium-containing chlorophyll, nickel-containing coenzyme F430 and cobalt-containing cobamide (such as vitamin B12 coenzyme) as shown in this map.
